One subsystem of AGORA2 Capnocytophaga sp CM59, a genome-scale metabolic model of Capnocytophaga sp CM59, version 2.01: 11 reactions and 9 genes.

1. 3,4-Dihydroxy-2-butanone-4-phosphate synthase, EC 4.1.99.12
   D-ribulose 5-phosphate(2-) => 3,4-dihydroxy-2-butanone 4-phosphate + Formate + proton  (cytosol)
   Genes: HMPREF1154_RS05325 and HMPREF1154_RS05325
   MetaNetX MNXR26412

2. riboflavin synthase, EC 2.5.1.9
   4-(1-D-Ribitylamino)-5-aminouracil + 3,4-dihydroxy-2-butanone 4-phosphate => 6,7-Dimethyl-8-(1-D-ribityl)lumazine + 2 Water + hydrogenphosphate  (cytosol)
   Genes: HMPREF1154_RS12470
   MetaNetX MNXR82301

3. riboflavin synthase, EC 2.5.1.9
   2 6,7-Dimethyl-8-(1-D-ribityl)lumazine => 4-(1-D-Ribitylamino)-5-aminouracil + Riboflavin  (cytosol)
   Genes: HMPREF1154_RS12180
   MetaNetX MNXR84099

4. Riboflavin Kinase, EC 2.7.1.26
   ATP + Riboflavin => ADP + FMN + proton  (cytosol)
   Genes: HMPREF1154_RS09435 and HMPREF1154_RS09435
   KEGG R00549; MetaNetX MNXR103429

5. FMN Adenylyltransferase, EC 2.7.7.2
   ATP + FMN + proton => Flavin adenine dinucleotide oxidized + Diphosphate  (cytosol)
   Genes: HMPREF1154_RS09435 and HMPREF1154_RS09435
   Rhea 17240; KEGG R00161; MetaNetX MNXR95501

6. Ferroxidase, EC 1.16.3.1
   4 Fe2+ + 4 proton + O2 => 4 Fe3+ + 2 Water  (cytosol)
   Genes: HMPREF1154_RS10110
   MetaNetX MNXR2250

7. GTP cyclohydrolase II, EC 3.5.4.25
   GTP + 3 Water => 2,5-Diamino-6-hydroxy-4-(5-phosphoribosylamino)-pyrimidine + Formate + 2 proton + Diphosphate  (cytosol)
   Genes: HMPREF1154_RS05325
   MetaNetX MNXR2835

8. diaminohydroxyphosphoribosylaminopyrimidine deaminase, EC 3.5.4.26
   2,5-Diamino-6-hydroxy-4-(5-phosphoribosylamino)-pyrimidine + Water + proton => 5-Amino-6-(5-phosphoribosylamino)uracil + Ammonium  (cytosol)
   Genes: HMPREF1154_RS05140 and HMPREF1154_RS05140
   MetaNetX MNXR82287

9. 5-amino-6-(5-phosphoribosylamino)uracil reductase, EC 1.1.1.193
   5-Amino-6-(5-phosphoribosylamino)uracil + proton + Nicotinamide adenine dinucleotide phosphate - reduced => 5-Amino-6-(5-phosphoribitylamino)uracil + Nicotinamide adenine dinucleotide phosphate  (cytosol)
   Genes: HMPREF1154_RS05140
   MetaNetX MNXR745

10. GTP diphosphokinase, EC 2.7.6.5
   ATP + GTP => AMP + Guanosine 3-diphosphate 5-triphosphate + proton  (cytosol)
   Genes: HMPREF1154_RS07930
   MetaNetX MNXR69192

11. 5-Nucleotidase (dTMP), EC 3.1.3.35, 3.1.3.5, 3.1.3.89
   Water + NMN => hydrogenphosphate + N-Ribosylnicotinamide  (cytosol)
   Genes: HMPREF1154_RS10845 or HMPREF1154_RS10840
   MetaNetX MNXR15016

Subsystem: Vitamin B2 metabolism